Organism: Homo sapiens

Associated metabolites:
PA(22:2(13Z,16Z)/22:5(4Z,7Z,10Z,13Z,16Z)); PA(22:2(13Z,16Z)/22:5(4Z,7Z,10Z,13Z,19Z)-O(16,17)); PA(22:2(13Z,16Z)/22:5(7Z,10Z,13Z,16Z,19Z)); PA(22:2(13Z,16Z)/22:6(4Z,7Z,10Z,12E,16Z,19Z)-OH(14)); PA(22:2(13Z,16Z)/22:6(4Z,7Z,10Z,13E,15E,19Z)-OH(17)); PA(22:2(13Z,16Z)/22:6(4Z,7Z,10Z,13Z,16Z,19Z)); PA(22:2(13Z,16Z)/22:6(4Z,7Z,11E,13Z,15E,19Z)-2OH(10S,17)); PA(22:2(13Z,16Z)/22:6(4Z,8Z,10Z,13Z,16Z,19Z)-OH(7)); PA(22:2(13Z,16Z)/22:6(5Z,7Z,10Z,13Z,16Z,19Z)-OH(4)); PA(22:2(13Z,16Z)/22:6(5Z,8E,10Z,13Z,15E,19Z)-2OH(7S, 17S)); PA(22:2(13Z,16Z)/24:0); PA(22:2(13Z,16Z)/24:1(15Z)); PA(22:2(13Z,16Z)/5-iso PGF2VI); PA(22:2(13Z,16Z)/6 keto-PGF1alpha); PA(22:2(13Z,16Z)/LTE4); PA(22:2(13Z,16Z)/PGD1); PA(22:2(13Z,16Z)/PGD2); PA(22:2(13Z,16Z)/PGE1); PA(22:2(13Z,16Z)/PGE2); PA(22:2(13Z,16Z)/PGF1alpha); PA(22:2(13Z,16Z)/PGF2alpha); PA(22:2(13Z,16Z)/PGJ2); PA(22:2(13Z,16Z)/TXB2); PA(22:4(7Z,10Z,13Z,16Z)/14:0); PA(22:4(7Z,10Z,13Z,16Z)/14:1(9Z)); PA(22:4(7Z,10Z,13Z,16Z)/15:0); PA(22:4(7Z,10Z,13Z,16Z)/16:0); PA(22:4(7Z,10Z,13Z,16Z)/16:1(9Z)); PA(22:4(7Z,10Z,13Z,16Z)/18:0); PA(22:4(7Z,10Z,13Z,16Z)/18:1(11Z)); PA(22:4(7Z,10Z,13Z,16Z)/18:1(12Z)-2OH(9,10)); PA(22:4(7Z,10Z,13Z,16Z)/18:1(12Z)-O(9S,10R)); PA(22:4(7Z,10Z,13Z,16Z)/18:1(9Z)); PA(22:4(7Z,10Z,13Z,16Z)/18:1(9Z)-O(12,13)); PA(22:4(7Z,10Z,13Z,16Z)/18:2(10E,12Z)+=O(9)); PA(22:4(7Z,10Z,13Z,16Z)/18:2(9Z,11E)+=O(13)); PA(22:4(7Z,10Z,13Z,16Z)/18:2(9Z,12Z)); PA(22:4(7Z,10Z,13Z,16Z)/18:3(10,12,15)-OH(9)); PA(22:4(7Z,10Z,13Z,16Z)/18:3(6Z,9Z,12Z)); PA(22:4(7Z,10Z,13Z,16Z)/18:3(9,11,15)-OH(13)); PA(22:4(7Z,10Z,13Z,16Z)/18:3(9Z,12Z,15Z)); PA(22:4(7Z,10Z,13Z,16Z)/18:4(6Z,9Z,12Z,15Z)); PA(22:4(7Z,10Z,13Z,16Z)/20:0); PA(22:4(7Z,10Z,13Z,16Z)/20:1(11Z)); PA(22:4(7Z,10Z,13Z,16Z)/20:2(11Z,14Z)); PA(22:4(7Z,10Z,13Z,16Z)/20:3(5Z,11Z,14Z)-O(8,9)); PA(22:4(7Z,10Z,13Z,16Z)/20:3(5Z,8Z,11Z)); PA(22:4(7Z,10Z,13Z,16Z)/20:3(5Z,8Z,11Z)-O(14R,15S)); PA(22:4(7Z,10Z,13Z,16Z)/20:3(5Z,8Z,14Z)-O(11S,12R)); PA(22:4(7Z,10Z,13Z,16Z)/20:3(6,8,11)-OH(5)); PA(22:4(7Z,10Z,13Z,16Z)/20:3(8Z,11Z,14Z)); PA(22:4(7Z,10Z,13Z,16Z)/20:3(8Z,11Z,14Z)-2OH(5,6)); PA(22:4(7Z,10Z,13Z,16Z)/20:3(8Z,11Z,14Z)-O(5,6)); PA(22:4(7Z,10Z,13Z,16Z)/20:4(5E,8Z,12Z,14Z)-OH(11R)); PA(22:4(7Z,10Z,13Z,16Z)/20:4(5Z,7E,11Z,14Z)-OH(9)); PA(22:4(7Z,10Z,13Z,16Z)/20:4(5Z,8Z,10E,14Z)-OH(12S)); PA(22:4(7Z,10Z,13Z,16Z)/20:4(5Z,8Z,11Z,13E)+=O(15)); PA(22:4(7Z,10Z,13Z,16Z)/20:4(5Z,8Z,11Z,13E)-OH(15S)); PA(22:4(7Z,10Z,13Z,16Z)/20:4(5Z,8Z,11Z,14Z)); PA(22:4(7Z,10Z,13Z,16Z)/20:4(5Z,8Z,11Z,14Z)-OH(16R)); PA(22:4(7Z,10Z,13Z,16Z)/20:4(5Z,8Z,11Z,14Z)-OH(17)); PA(22:4(7Z,10Z,13Z,16Z)/20:4(5Z,8Z,11Z,14Z)-OH(18R)); PA(22:4(7Z,10Z,13Z,16Z)/20:4(5Z,8Z,11Z,14Z)-OH(19S)); PA(22:4(7Z,10Z,13Z,16Z)/20:4(5Z,8Z,11Z,14Z)-OH(20)); PA(22:4(7Z,10Z,13Z,16Z)/20:4(6E,8Z,11Z,13E)-2OH(5S,15S)); PA(22:4(7Z,10Z,13Z,16Z)/20:4(6E,8Z,11Z,14Z)+=O(5)); PA(22:4(7Z,10Z,13Z,16Z)/20:4(6E,8Z,11Z,14Z)-OH(5S)); PA(22:4(7Z,10Z,13Z,16Z)/20:4(6Z,8E,10E,14Z)-2OH(5S,12R)); PA(22:4(7Z,10Z,13Z,16Z)/20:4(7E,9E,11Z,13E)-3OH(5S,6R,15S)); PA(22:4(7Z,10Z,13Z,16Z)/20:4(8Z,11Z,14Z,17Z)); PA(22:4(7Z,10Z,13Z,16Z)/20:4(8Z,11Z,14Z,17Z)-2OH(5S,6R)); PA(22:4(7Z,10Z,13Z,16Z)/20:5(5Z,8Z,10E,14Z,17Z)-OH(12)); PA(22:4(7Z,10Z,13Z,16Z)/20:5(5Z,8Z,11Z,14Z,16E)-OH(18)); PA(22:4(7Z,10Z,13Z,16Z)/20:5(5Z,8Z,11Z,14Z,16E)-OH(18R)); PA(22:4(7Z,10Z,13Z,16Z)/20:5(5Z,8Z,11Z,14Z,17Z)); PA(22:4(7Z,10Z,13Z,16Z)/20:5(6E,8Z,11Z,14Z,17Z)-OH(5)); PA(22:4(7Z,10Z,13Z,16Z)/20:5(7Z,9Z,11E,13E,17Z)-3OH(5,6,15)); PA(22:4(7Z,10Z,13Z,16Z)/22:0); PA(22:4(7Z,10Z,13Z,16Z)/22:1(13Z)); PA(22:4(7Z,10Z,13Z,16Z)/22:2(13Z,16Z)); PA(22:4(7Z,10Z,13Z,16Z)/22:4(7Z,10Z,13Z,16Z)); PA(22:4(7Z,10Z,13Z,16Z)/22:5(4Z,7Z,10Z,13Z,16Z)); PA(22:4(7Z,10Z,13Z,16Z)/22:5(4Z,7Z,10Z,13Z,19Z)-O(16,17)); PA(22:4(7Z,10Z,13Z,16Z)/22:5(7Z,10Z,13Z,16Z,19Z)); PA(22:4(7Z,10Z,13Z,16Z)/22:6(4Z,7Z,10Z,12E,16Z,19Z)-OH(14)); PA(22:4(7Z,10Z,13Z,16Z)/22:6(4Z,7Z,10Z,13E,15E,19Z)-OH(17)); PA(22:4(7Z,10Z,13Z,16Z)/22:6(4Z,7Z,10Z,13Z,16Z,19Z)); PA(22:4(7Z,10Z,13Z,16Z)/22:6(4Z,7Z,11E,13Z,15E,19Z)-2OH(10S,17)); PA(22:4(7Z,10Z,13Z,16Z)/22:6(4Z,8Z,10Z,13Z,16Z,19Z)-OH(7)); PA(22:4(7Z,10Z,13Z,16Z)/22:6(5Z,7Z,10Z,13Z,16Z,19Z)-OH(4)); PA(22:4(7Z,10Z,13Z,16Z)/22:6(5Z,8E,10Z,13Z,15E,19Z)-2OH(7S, 17S)); PA(22:4(7Z,10Z,13Z,16Z)/24:0); PA(22:4(7Z,10Z,13Z,16Z)/24:1(15Z)); PA(22:4(7Z,10Z,13Z,16Z)/5-iso PGF2VI); PA(22:4(7Z,10Z,13Z,16Z)/6 keto-PGF1alpha); PA(22:4(7Z,10Z,13Z,16Z)/LTE4); PA(22:4(7Z,10Z,13Z,16Z)/PGD1); PA(22:4(7Z,10Z,13Z,16Z)/PGD2); PA(22:4(7Z,10Z,13Z,16Z)/PGE1); PA(22:4(7Z,10Z,13Z,16Z)/PGE2); PA(22:4(7Z,10Z,13Z,16Z)/PGF1alpha); PA(22:4(7Z,10Z,13Z,16Z)/PGF2alpha); PA(22:4(7Z,10Z,13Z,16Z)/PGJ2); PA(22:4(7Z,10Z,13Z,16Z)/TXB2); PA(22:5(4Z,7Z,10Z,13Z,16Z)/14:0); PA(22:5(4Z,7Z,10Z,13Z,16Z)/14:1(9Z)); PA(22:5(4Z,7Z,10Z,13Z,16Z)/15:0); PA(22:5(4Z,7Z,10Z,13Z,16Z)/16:0); PA(22:5(4Z,7Z,10Z,13Z,16Z)/16:1(9Z)); PA(22:5(4Z,7Z,10Z,13Z,16Z)/18:0); PA(22:5(4Z,7Z,10Z,13Z,16Z)/18:1(11Z)); PA(22:5(4Z,7Z,10Z,13Z,16Z)/18:1(12Z)-2OH(9,10)); PA(22:5(4Z,7Z,10Z,13Z,16Z)/18:1(12Z)-O(9S,10R)); PA(22:5(4Z,7Z,10Z,13Z,16Z)/18:1(9Z)); PA(22:5(4Z,7Z,10Z,13Z,16Z)/18:1(9Z)-O(12,13)); PA(22:5(4Z,7Z,10Z,13Z,16Z)/18:2(10E,12Z)+=O(9)); PA(22:5(4Z,7Z,10Z,13Z,16Z)/18:2(9Z,11E)+=O(13)); PA(22:5(4Z,7Z,10Z,13Z,16Z)/18:2(9Z,12Z)); PA(22:5(4Z,7Z,10Z,13Z,16Z)/18:3(10,12,15)-OH(9)); PA(22:5(4Z,7Z,10Z,13Z,16Z)/18:3(6Z,9Z,12Z)); PA(22:5(4Z,7Z,10Z,13Z,16Z)/18:3(9,11,15)-OH(13)); PA(22:5(4Z,7Z,10Z,13Z,16Z)/18:3(9Z,12Z,15Z)); PA(22:5(4Z,7Z,10Z,13Z,16Z)/18:4(6Z,9Z,12Z,15Z)); PA(22:5(4Z,7Z,10Z,13Z,16Z)/20:0); PA(22:5(4Z,7Z,10Z,13Z,16Z)/20:1(11Z)); PA(22:5(4Z,7Z,10Z,13Z,16Z)/20:2(11Z,14Z)); PA(22:5(4Z,7Z,10Z,13Z,16Z)/20:3(5Z,11Z,14Z)-O(8,9)); PA(22:5(4Z,7Z,10Z,13Z,16Z)/20:3(5Z,8Z,11Z)); PA(22:5(4Z,7Z,10Z,13Z,16Z)/20:3(5Z,8Z,11Z)-O(14R,15S)); PA(22:5(4Z,7Z,10Z,13Z,16Z)/20:3(5Z,8Z,14Z)-O(11S,12R)); PA(22:5(4Z,7Z,10Z,13Z,16Z)/20:3(6,8,11)-OH(5)); PA(22:5(4Z,7Z,10Z,13Z,16Z)/20:3(8Z,11Z,14Z)); PA(22:5(4Z,7Z,10Z,13Z,16Z)/20:3(8Z,11Z,14Z)-2OH(5,6)); PA(22:5(4Z,7Z,10Z,13Z,16Z)/20:3(8Z,11Z,14Z)-O(5,6)); PA(22:5(4Z,7Z,10Z,13Z,16Z)/20:4(5E,8Z,12Z,14Z)-OH(11R)); PA(22:5(4Z,7Z,10Z,13Z,16Z)/20:4(5Z,7E,11Z,14Z)-OH(9)); PA(22:5(4Z,7Z,10Z,13Z,16Z)/20:4(5Z,8Z,10E,14Z)-OH(12S)); PA(22:5(4Z,7Z,10Z,13Z,16Z)/20:4(5Z,8Z,11Z,13E)+=O(15)); PA(22:5(4Z,7Z,10Z,13Z,16Z)/20:4(5Z,8Z,11Z,13E)-OH(15S)); PA(22:5(4Z,7Z,10Z,13Z,16Z)/20:4(5Z,8Z,11Z,14Z)); PA(22:5(4Z,7Z,10Z,13Z,16Z)/20:4(5Z,8Z,11Z,14Z)-OH(16R)); PA(22:5(4Z,7Z,10Z,13Z,16Z)/20:4(5Z,8Z,11Z,14Z)-OH(18R)); PA(22:5(4Z,7Z,10Z,13Z,16Z)/20:4(5Z,8Z,11Z,14Z)-OH(19S)); PA(22:5(4Z,7Z,10Z,13Z,16Z)/20:4(5Z,8Z,11Z,14Z)-OH(20)); PA(22:5(4Z,7Z,10Z,13Z,16Z)/20:4(6E,8Z,11Z,13E)-2OH(5S,15S)); PA(22:5(4Z,7Z,10Z,13Z,16Z)/20:4(6E,8Z,11Z,14Z)+=O(5)); PA(22:5(4Z,7Z,10Z,13Z,16Z)/20:4(6E,8Z,11Z,14Z)-OH(5S)); PA(22:5(4Z,7Z,10Z,13Z,16Z)/20:4(6Z,8E,10E,14Z)-2OH(5S,12R)); PA(22:5(4Z,7Z,10Z,13Z,16Z)/20:4(7E,9E,11Z,13E)-3OH(5S,6R,15S)); PA(22:5(4Z,7Z,10Z,13Z,16Z)/20:4(8Z,11Z,14Z,17Z)); PA(22:5(4Z,7Z,10Z,13Z,16Z)/20:4(8Z,11Z,14Z,17Z)-2OH(5S,6R)); PA(22:5(4Z,7Z,10Z,13Z,16Z)/20:5(5Z,8Z,10E,14Z,17Z)-OH(12)); PA(22:5(4Z,7Z,10Z,13Z,16Z)/20:5(5Z,8Z,11Z,14Z,16E)-OH(18)); PA(22:5(4Z,7Z,10Z,13Z,16Z)/20:5(5Z,8Z,11Z,14Z,16E)-OH(18R)); PA(22:5(4Z,7Z,10Z,13Z,16Z)/20:5(5Z,8Z,11Z,14Z,17Z)); PA(22:5(4Z,7Z,10Z,13Z,16Z)/20:5(6E,8Z,11Z,14Z,17Z)-OH(5)); PA(22:5(4Z,7Z,10Z,13Z,16Z)/20:5(7Z,9Z,11E,13E,17Z)-3OH(5,6,15)); PA(22:5(4Z,7Z,10Z,13Z,16Z)/22:0); PA(22:5(4Z,7Z,10Z,13Z,16Z)/22:1(13Z)); PA(22:5(4Z,7Z,10Z,13Z,16Z)/22:2(13Z,16Z)); PA(22:5(4Z,7Z,10Z,13Z,16Z)/22:4(7Z,10Z,13Z,16Z)); PA(22:5(4Z,7Z,10Z,13Z,16Z)/22:5(4Z,7Z,10Z,13Z,16Z)); PA(22:5(4Z,7Z,10Z,13Z,16Z)/22:5(4Z,7Z,10Z,13Z,19Z)-O(16,17)); PA(22:5(4Z,7Z,10Z,13Z,16Z)/22:5(7Z,10Z,13Z,16Z,19Z)); PA(22:5(4Z,7Z,10Z,13Z,16Z)/22:6(4Z,7Z,10Z,12E,16Z,19Z)-OH(14)); PA(22:5(4Z,7Z,10Z,13Z,16Z)/22:6(4Z,7Z,10Z,13E,15E,19Z)-OH(17)); PA(22:5(4Z,7Z,10Z,13Z,16Z)/22:6(4Z,7Z,10Z,13Z,16Z,19Z)); PA(22:5(4Z,7Z,10Z,13Z,16Z)/22:6(4Z,7Z,11E,13Z,15E,19Z)-2OH(10S,17)); PA(22:5(4Z,7Z,10Z,13Z,16Z)/22:6(4Z,8Z,10Z,13Z,16Z,19Z)-OH(7)); PA(22:5(4Z,7Z,10Z,13Z,16Z)/22:6(5Z,7Z,10Z,13Z,16Z,19Z)-OH(4)); PA(22:5(4Z,7Z,10Z,13Z,16Z)/22:6(5Z,8E,10Z,13Z,15E,19Z)-2OH(7S, 17S)); PA(22:5(4Z,7Z,10Z,13Z,16Z)/24:0); PA(22:5(4Z,7Z,10Z,13Z,16Z)/24:1(15Z)); PA(22:5(4Z,7Z,10Z,13Z,16Z)/5-iso PGF2VI); PA(22:5(4Z,7Z,10Z,13Z,16Z)/6 keto-PGF1alpha); PA(22:5(4Z,7Z,10Z,13Z,16Z)/LTE4); PA(22:5(4Z,7Z,10Z,13Z,16Z)/PGD1); PA(22:5(4Z,7Z,10Z,13Z,16Z)/PGD2); PA(22:5(4Z,7Z,10Z,13Z,16Z)/PGE1); PA(22:5(4Z,7Z,10Z,13Z,16Z)/PGE2); PA(22:5(4Z,7Z,10Z,13Z,16Z)/PGF1alpha); PA(22:5(4Z,7Z,10Z,13Z,16Z)/PGF2alpha); PA(22:5(4Z,7Z,10Z,13Z,16Z)/PGJ2); PA(22:5(4Z,7Z,10Z,13Z,16Z)/TXB2); PA(22:5(4Z,7Z,10Z,13Z,19Z)-O(16,17)/10:0); PA(22:5(4Z,7Z,10Z,13Z,19Z)-O(16,17)/12:0); PA(22:5(4Z,7Z,10Z,13Z,19Z)-O(16,17)/13:0); PA(22:5(4Z,7Z,10Z,13Z,19Z)-O(16,17)/14:0); PA(22:5(4Z,7Z,10Z,13Z,19Z)-O(16,17)/14:1(9Z)); PA(22:5(4Z,7Z,10Z,13Z,19Z)-O(16,17)/15:0); PA(22:5(4Z,7Z,10Z,13Z,19Z)-O(16,17)/16:0); PA(22:5(4Z,7Z,10Z,13Z,19Z)-O(16,17)/16:1(9Z)); PA(22:5(4Z,7Z,10Z,13Z,19Z)-O(16,17)/17:0); PA(22:5(4Z,7Z,10Z,13Z,19Z)-O(16,17)/18:0); PA(22:5(4Z,7Z,10Z,13Z,19Z)-O(16,17)/18:1(11Z)); PA(22:5(4Z,7Z,10Z,13Z,19Z)-O(16,17)/18:1(9Z)); PA(22:5(4Z,7Z,10Z,13Z,19Z)-O(16,17)/18:2(9Z,11Z)); PA(22:5(4Z,7Z,10Z,13Z,19Z)-O(16,17)/18:2(9Z,12Z)); PA(22:5(4Z,7Z,10Z,13Z,19Z)-O(16,17)/18:3(6Z,9Z,12Z)); PA(22:5(4Z,7Z,10Z,13Z,19Z)-O(16,17)/18:3(9Z,12Z,15Z)); PA(22:5(4Z,7Z,10Z,13Z,19Z)-O(16,17)/18:4(6Z,9Z,12Z,15Z)); PA(22:5(4Z,7Z,10Z,13Z,19Z)-O(16,17)/19:0); PA(22:5(4Z,7Z,10Z,13Z,19Z)-O(16,17)/19:2(10Z,13Z)); PA(22:5(4Z,7Z,10Z,13Z,19Z)-O(16,17)/20:0); PA(22:5(4Z,7Z,10Z,13Z,19Z)-O(16,17)/20:1(11Z)); PA(22:5(4Z,7Z,10Z,13Z,19Z)-O(16,17)/20:2(11Z,14Z)); PA(22:5(4Z,7Z,10Z,13Z,19Z)-O(16,17)/20:3(5Z,8Z,11Z)); PA(22:5(4Z,7Z,10Z,13Z,19Z)-O(16,17)/20:3(8Z,11Z,14Z)); PA(22:5(4Z,7Z,10Z,13Z,19Z)-O(16,17)/20:4(5Z,8Z,11Z,14Z)); PA(22:5(4Z,7Z,10Z,13Z,19Z)-O(16,17)/20:4(8Z,11Z,14Z,17Z)); PA(22:5(4Z,7Z,10Z,13Z,19Z)-O(16,17)/20:5(5Z,8Z,11Z,14Z,17Z)); PA(22:5(4Z,7Z,10Z,13Z,19Z)-O(16,17)/21:0); PA(22:5(4Z,7Z,10Z,13Z,19Z)-O(16,17)/22:0); PA(22:5(4Z,7Z,10Z,13Z,19Z)-O(16,17)/22:1(13Z)); PA(22:5(4Z,7Z,10Z,13Z,19Z)-O(16,17)/22:2(13Z,16Z)); PA(22:5(4Z,7Z,10Z,13Z,19Z)-O(16,17)/22:4(7Z,10Z,13Z,16Z)); PA(22:5(4Z,7Z,10Z,13Z,19Z)-O(16,17)/22:5(4Z,7Z,10Z,13Z,16Z)); PA(22:5(4Z,7Z,10Z,13Z,19Z)-O(16,17)/22:5(7Z,10Z,13Z,16Z,19Z)); PA(22:5(4Z,7Z,10Z,13Z,19Z)-O(16,17)/22:6(4Z,7Z,10Z,13Z,16Z,19Z)); PA(22:5(4Z,7Z,10Z,13Z,19Z)-O(16,17)/24:0); PA(22:5(4Z,7Z,10Z,13Z,19Z)-O(16,17)/24:1(15Z)); PA(22:5(4Z,7Z,10Z,13Z,19Z)-O(16,17)/2:0); PA(22:5(4Z,7Z,10Z,13Z,19Z)-O(16,17)/8:0); PA(22:5(4Z,7Z,10Z,13Z,19Z)-O(16,17)/a-13:0); PA(22:5(4Z,7Z,10Z,13Z,19Z)-O(16,17)/a-15:0); PA(22:5(4Z,7Z,10Z,13Z,19Z)-O(16,17)/a-17:0); PA(22:5(4Z,7Z,10Z,13Z,19Z)-O(16,17)/a-21:0); PA(22:5(4Z,7Z,10Z,13Z,19Z)-O(16,17)/a-25:0); PA(22:5(4Z,7Z,10Z,13Z,19Z)-O(16,17)/i-12:0); PA(22:5(4Z,7Z,10Z,13Z,19Z)-O(16,17)/i-13:0); PA(22:5(4Z,7Z,10Z,13Z,19Z)-O(16,17)/i-14:0); PA(22:5(4Z,7Z,10Z,13Z,19Z)-O(16,17)/i-15:0); PA(22:5(4Z,7Z,10Z,13Z,19Z)-O(16,17)/i-16:0); PA(22:5(4Z,7Z,10Z,13Z,19Z)-O(16,17)/i-17:0); PA(22:5(4Z,7Z,10Z,13Z,19Z)-O(16,17)/i-18:0); PA(22:5(4Z,7Z,10Z,13Z,19Z)-O(16,17)/i-19:0); PA(22:5(4Z,7Z,10Z,13Z,19Z)-O(16,17)/i-20:0); PA(22:5(4Z,7Z,10Z,13Z,19Z)-O(16,17)/i-21:0); PA(22:5(4Z,7Z,10Z,13Z,19Z)-O(16,17)/i-22:0); PA(22:5(4Z,7Z,10Z,13Z,19Z)-O(16,17)/i-24:0); PA(22:5(4Z,7Z,10Z,13Z,19Z)-O(16,17)/P-16:0); PA(22:5(7Z,10Z,13Z,16Z,19Z)/14:0); PA(22:5(7Z,10Z,13Z,16Z,19Z)/14:1(9Z)); PA(22:5(7Z,10Z,13Z,16Z,19Z)/15:0); PA(22:5(7Z,10Z,13Z,16Z,19Z)/16:0); PA(22:5(7Z,10Z,13Z,16Z,19Z)/16:1(9Z)); PA(22:5(7Z,10Z,13Z,16Z,19Z)/18:0); PA(22:5(7Z,10Z,13Z,16Z,19Z)/18:1(11Z)); PA(22:5(7Z,10Z,13Z,16Z,19Z)/18:1(12Z)-2OH(9,10)); PA(22:5(7Z,10Z,13Z,16Z,19Z)/18:1(12Z)-O(9S,10R)); PA(22:5(7Z,10Z,13Z,16Z,19Z)/18:1(9Z)); PA(22:5(7Z,10Z,13Z,16Z,19Z)/18:1(9Z)-O(12,13)); PA(22:5(7Z,10Z,13Z,16Z,19Z)/18:2(10E,12Z)+=O(9)); PA(22:5(7Z,10Z,13Z,16Z,19Z)/18:2(9Z,11E)+=O(13)); PA(22:5(7Z,10Z,13Z,16Z,19Z)/18:2(9Z,12Z)); PA(22:5(7Z,10Z,13Z,16Z,19Z)/18:3(10,12,15)-OH(9)); PA(22:5(7Z,10Z,13Z,16Z,19Z)/18:3(6Z,9Z,12Z)); PA(22:5(7Z,10Z,13Z,16Z,19Z)/18:3(9,11,15)-OH(13)); PA(22:5(7Z,10Z,13Z,16Z,19Z)/18:3(9Z,12Z,15Z)); PA(22:5(7Z,10Z,13Z,16Z,19Z)/18:4(6Z,9Z,12Z,15Z)); PA(22:5(7Z,10Z,13Z,16Z,19Z)/20:0); PA(22:5(7Z,10Z,13Z,16Z,19Z)/20:1(11Z)); PA(22:5(7Z,10Z,13Z,16Z,19Z)/20:2(11Z,14Z)); PA(22:5(7Z,10Z,13Z,16Z,19Z)/20:3(5Z,11Z,14Z)-O(8,9)); PA(22:5(7Z,10Z,13Z,16Z,19Z)/20:3(5Z,8Z,11Z)); PA(22:5(7Z,10Z,13Z,16Z,19Z)/20:3(5Z,8Z,11Z)-O(14R,15S)); PA(22:5(7Z,10Z,13Z,16Z,19Z)/20:3(5Z,8Z,14Z)-O(11S,12R)); PA(22:5(7Z,10Z,13Z,16Z,19Z)/20:3(6,8,11)-OH(5)); PA(22:5(7Z,10Z,13Z,16Z,19Z)/20:3(8Z,11Z,14Z)); PA(22:5(7Z,10Z,13Z,16Z,19Z)/20:3(8Z,11Z,14Z)-2OH(5,6)); PA(22:5(7Z,10Z,13Z,16Z,19Z)/20:3(8Z,11Z,14Z)-O(5,6)); PA(22:5(7Z,10Z,13Z,16Z,19Z)/20:4(5E,8Z,12Z,14Z)-OH(11R)); PA(22:5(7Z,10Z,13Z,16Z,19Z)/20:4(5Z,7E,11Z,14Z)-OH(9)); PA(22:5(7Z,10Z,13Z,16Z,19Z)/20:4(5Z,8Z,10E,14Z)-OH(12S)); PA(22:5(7Z,10Z,13Z,16Z,19Z)/20:4(5Z,8Z,11Z,13E)+=O(15)); PA(22:5(7Z,10Z,13Z,16Z,19Z)/20:4(5Z,8Z,11Z,13E)-OH(15S)); PA(22:5(7Z,10Z,13Z,16Z,19Z)/20:4(5Z,8Z,11Z,14Z)); PA(22:5(7Z,10Z,13Z,16Z,19Z)/20:4(5Z,8Z,11Z,14Z)-OH(16R)); PA(22:5(7Z,10Z,13Z,16Z,19Z)/20:4(5Z,8Z,11Z,14Z)-OH(17)); PA(22:5(7Z,10Z,13Z,16Z,19Z)/20:4(5Z,8Z,11Z,14Z)-OH(18R)); PA(22:5(7Z,10Z,13Z,16Z,19Z)/20:4(5Z,8Z,11Z,14Z)-OH(19S)); PA(22:5(7Z,10Z,13Z,16Z,19Z)/20:4(5Z,8Z,11Z,14Z)-OH(20)); PA(22:5(7Z,10Z,13Z,16Z,19Z)/20:4(6E,8Z,11Z,13E)-2OH(5S,15S)); PA(22:5(7Z,10Z,13Z,16Z,19Z)/20:4(6E,8Z,11Z,14Z)+=O(5)); PA(22:5(7Z,10Z,13Z,16Z,19Z)/20:4(6E,8Z,11Z,14Z)-OH(5S)); PA(22:5(7Z,10Z,13Z,16Z,19Z)/20:4(6Z,8E,10E,14Z)-2OH(5S,12R)); PA(22:5(7Z,10Z,13Z,16Z,19Z)/20:4(7E,9E,11Z,13E)-3OH(5S,6R,15S)); PA(22:5(7Z,10Z,13Z,16Z,19Z)/20:4(8Z,11Z,14Z,17Z)); PA(22:5(7Z,10Z,13Z,16Z,19Z)/20:4(8Z,11Z,14Z,17Z)-2OH(5S,6R)); PA(22:5(7Z,10Z,13Z,16Z,19Z)/20:5(5Z,8Z,10E,14Z,17Z)-OH(12)); PA(22:5(7Z,10Z,13Z,16Z,19Z)/20:5(5Z,8Z,11Z,14Z,16E)-OH(18)); PA(22:5(7Z,10Z,13Z,16Z,19Z)/20:5(5Z,8Z,11Z,14Z,16E)-OH(18R)); PA(22:5(7Z,10Z,13Z,16Z,19Z)/20:5(5Z,8Z,11Z,14Z,17Z)); PA(22:5(7Z,10Z,13Z,16Z,19Z)/20:5(6E,8Z,11Z,14Z,17Z)-OH(5)); PA(22:5(7Z,10Z,13Z,16Z,19Z)/20:5(7Z,9Z,11E,13E,17Z)-3OH(5,6,15)); PA(22:5(7Z,10Z,13Z,16Z,19Z)/22:0); PA(22:5(7Z,10Z,13Z,16Z,19Z)/22:1(13Z)); PA(22:5(7Z,10Z,13Z,16Z,19Z)/22:2(13Z,16Z)); PA(22:5(7Z,10Z,13Z,16Z,19Z)/22:4(7Z,10Z,13Z,16Z)); PA(22:5(7Z,10Z,13Z,16Z,19Z)/22:5(4Z,7Z,10Z,13Z,16Z)); PA(22:5(7Z,10Z,13Z,16Z,19Z)/22:5(4Z,7Z,10Z,13Z,19Z)-O(16,17)); PA(22:5(7Z,10Z,13Z,16Z,19Z)/22:5(7Z,10Z,13Z,16Z,19Z)); PA(22:5(7Z,10Z,13Z,16Z,19Z)/22:6(4Z,7Z,10Z,12E,16Z,19Z)-OH(14)); PA(22:5(7Z,10Z,13Z,16Z,19Z)/22:6(4Z,7Z,10Z,13E,15E,19Z)-OH(17)); PA(22:5(7Z,10Z,13Z,16Z,19Z)/22:6(4Z,7Z,10Z,13Z,16Z,19Z)); PA(22:5(7Z,10Z,13Z,16Z,19Z)/22:6(4Z,7Z,11E,13Z,15E,19Z)-2OH(10S,17)); PA(22:5(7Z,10Z,13Z,16Z,19Z)/22:6(4Z,8Z,10Z,13Z,16Z,19Z)-OH(7)); PA(22:5(7Z,10Z,13Z,16Z,19Z)/22:6(5Z,7Z,10Z,13Z,16Z,19Z)-OH(4)); PA(22:5(7Z,10Z,13Z,16Z,19Z)/22:6(5Z,8E,10Z,13Z,15E,19Z)-2OH(7S, 17S)); PA(22:5(7Z,10Z,13Z,16Z,19Z)/24:0); PA(22:5(7Z,10Z,13Z,16Z,19Z)/24:1(15Z)); PA(22:5(7Z,10Z,13Z,16Z,19Z)/5-iso PGF2VI); PA(22:5(7Z,10Z,13Z,16Z,19Z)/6 keto-PGF1alpha); PA(22:5(7Z,10Z,13Z,16Z,19Z)/LTE4); PA(22:5(7Z,10Z,13Z,16Z,19Z)/PGD1); PA(22:5(7Z,10Z,13Z,16Z,19Z)/PGD2); PA(22:5(7Z,10Z,13Z,16Z,19Z)/PGE1); PA(22:5(7Z,10Z,13Z,16Z,19Z)/PGE2); PA(22:5(7Z,10Z,13Z,16Z,19Z)/PGF1alpha); PA(22:5(7Z,10Z,13Z,16Z,19Z)/PGF2alpha); PA(22:5(7Z,10Z,13Z,16Z,19Z)/PGJ2); PA(22:5(7Z,10Z,13Z,16Z,19Z)/TXB2); PA(22:6(4Z,7Z,10Z,12E,16Z,19Z)-OH(14)/10:0); PA(22:6(4Z,7Z,10Z,12E,16Z,19Z)-OH(14)/12:0); PA(22:6(4Z,7Z,10Z,12E,16Z,19Z)-OH(14)/13:0); PA(22:6(4Z,7Z,10Z,12E,16Z,19Z)-OH(14)/14:0); PA(22:6(4Z,7Z,10Z,12E,16Z,19Z)-OH(14)/14:1(9Z)); PA(22:6(4Z,7Z,10Z,12E,16Z,19Z)-OH(14)/15:0); PA(22:6(4Z,7Z,10Z,12E,16Z,19Z)-OH(14)/16:0); PA(22:6(4Z,7Z,10Z,12E,16Z,19Z)-OH(14)/16:1(9Z)); PA(22:6(4Z,7Z,10Z,12E,16Z,19Z)-OH(14)/17:0); PA(22:6(4Z,7Z,10Z,12E,16Z,19Z)-OH(14)/18:0); PA(22:6(4Z,7Z,10Z,12E,16Z,19Z)-OH(14)/18:1(11Z)); PA(22:6(4Z,7Z,10Z,12E,16Z,19Z)-OH(14)/18:1(9Z)); PA(22:6(4Z,7Z,10Z,12E,16Z,19Z)-OH(14)/18:2(9Z,11Z)); PA(22:6(4Z,7Z,10Z,12E,16Z,19Z)-OH(14)/18:2(9Z,12Z)); PA(22:6(4Z,7Z,10Z,12E,16Z,19Z)-OH(14)/18:3(6Z,9Z,12Z)); PA(22:6(4Z,7Z,10Z,12E,16Z,19Z)-OH(14)/18:3(9Z,12Z,15Z)); PA(22:6(4Z,7Z,10Z,12E,16Z,19Z)-OH(14)/18:4(6Z,9Z,12Z,15Z)); PA(22:6(4Z,7Z,10Z,12E,16Z,19Z)-OH(14)/19:0); PA(22:6(4Z,7Z,10Z,12E,16Z,19Z)-OH(14)/19:2(10Z,13Z)); PA(22:6(4Z,7Z,10Z,12E,16Z,19Z)-OH(14)/20:0); PA(22:6(4Z,7Z,10Z,12E,16Z,19Z)-OH(14)/20:1(11Z)); PA(22:6(4Z,7Z,10Z,12E,16Z,19Z)-OH(14)/20:3(5Z,8Z,11Z)); PA(22:6(4Z,7Z,10Z,12E,16Z,19Z)-OH(14)/20:3(8Z,11Z,14Z)); PA(22:6(4Z,7Z,10Z,12E,16Z,19Z)-OH(14)/20:4(5Z,8Z,11Z,14Z)); PA(22:6(4Z,7Z,10Z,12E,16Z,19Z)-OH(14)/20:4(8Z,11Z,14Z,17Z)); PA(22:6(4Z,7Z,10Z,12E,16Z,19Z)-OH(14)/20:5(5Z,8Z,11Z,14Z,17Z)); PA(22:6(4Z,7Z,10Z,12E,16Z,19Z)-OH(14)/21:0); PA(22:6(4Z,7Z,10Z,12E,16Z,19Z)-OH(14)/22:0); PA(22:6(4Z,7Z,10Z,12E,16Z,19Z)-OH(14)/22:1(13Z)); PA(22:6(4Z,7Z,10Z,12E,16Z,19Z)-OH(14)/22:2(13Z,16Z)); PA(22:6(4Z,7Z,10Z,12E,16Z,19Z)-OH(14)/22:4(7Z,10Z,13Z,16Z)); PA(22:6(4Z,7Z,10Z,12E,16Z,19Z)-OH(14)/22:5(4Z,7Z,10Z,13Z,16Z)); PA(22:6(4Z,7Z,10Z,12E,16Z,19Z)-OH(14)/22:5(7Z,10Z,13Z,16Z,19Z)); PA(22:6(4Z,7Z,10Z,12E,16Z,19Z)-OH(14)/22:6(4Z,7Z,10Z,13Z,16Z,19Z)); PA(22:6(4Z,7Z,10Z,12E,16Z,19Z)-OH(14)/24:0); PA(22:6(4Z,7Z,10Z,12E,16Z,19Z)-OH(14)/24:1(15Z)); PA(22:6(4Z,7Z,10Z,12E,16Z,19Z)-OH(14)/2:0); PA(22:6(4Z,7Z,10Z,12E,16Z,19Z)-OH(14)/8:0); PA(22:6(4Z,7Z,10Z,12E,16Z,19Z)-OH(14)/a-13:0); PA(22:6(4Z,7Z,10Z,12E,16Z,19Z)-OH(14)/a-15:0); PA(22:6(4Z,7Z,10Z,12E,16Z,19Z)-OH(14)/a-17:0); PA(22:6(4Z,7Z,10Z,12E,16Z,19Z)-OH(14)/a-21:0); PA(22:6(4Z,7Z,10Z,12E,16Z,19Z)-OH(14)/a-25:0); PA(22:6(4Z,7Z,10Z,12E,16Z,19Z)-OH(14)/i-12:0); PA(22:6(4Z,7Z,10Z,12E,16Z,19Z)-OH(14)/i-13:0); PA(22:6(4Z,7Z,10Z,12E,16Z,19Z)-OH(14)/i-14:0); PA(22:6(4Z,7Z,10Z,12E,16Z,19Z)-OH(14)/i-15:0); PA(22:6(4Z,7Z,10Z,12E,16Z,19Z)-OH(14)/i-16:0); PA(22:6(4Z,7Z,10Z,12E,16Z,19Z)-OH(14)/i-17:0); PA(22:6(4Z,7Z,10Z,12E,16Z,19Z)-OH(14)/i-18:0); PA(22:6(4Z,7Z,10Z,12E,16Z,19Z)-OH(14)/i-19:0); PA(22:6(4Z,7Z,10Z,12E,16Z,19Z)-OH(14)/i-20:0); PA(22:6(4Z,7Z,10Z,12E,16Z,19Z)-OH(14)/i-21:0); PA(22:6(4Z,7Z,10Z,12E,16Z,19Z)-OH(14)/i-22:0); PA(22:6(4Z,7Z,10Z,12E,16Z,19Z)-OH(14)/i-24:0); PA(22:6(4Z,7Z,10Z,12E,16Z,19Z)-OH(14)/P-16:0); PA(22:6(4Z,7Z,10Z,13E,15E,19Z)-OH(17)/10:0); PA(22:6(4Z,7Z,10Z,13E,15E,19Z)-OH(17)/12:0); PA(22:6(4Z,7Z,10Z,13E,15E,19Z)-OH(17)/13:0); PA(22:6(4Z,7Z,10Z,13E,15E,19Z)-OH(17)/14:0); PA(22:6(4Z,7Z,10Z,13E,15E,19Z)-OH(17)/14:1(9Z)); PA(22:6(4Z,7Z,10Z,13E,15E,19Z)-OH(17)/15:0); PA(22:6(4Z,7Z,10Z,13E,15E,19Z)-OH(17)/16:0); PA(22:6(4Z,7Z,10Z,13E,15E,19Z)-OH(17)/16:1(9Z)); PA(22:6(4Z,7Z,10Z,13E,15E,19Z)-OH(17)/17:0); PA(22:6(4Z,7Z,10Z,13E,15E,19Z)-OH(17)/18:0); PA(22:6(4Z,7Z,10Z,13E,15E,19Z)-OH(17)/18:1(11Z)); PA(22:6(4Z,7Z,10Z,13E,15E,19Z)-OH(17)/18:1(9Z)); PA(22:6(4Z,7Z,10Z,13E,15E,19Z)-OH(17)/18:2(9Z,11Z)); PA(22:6(4Z,7Z,10Z,13E,15E,19Z)-OH(17)/18:2(9Z,12Z)); PA(22:6(4Z,7Z,10Z,13E,15E,19Z)-OH(17)/18:3(6Z,9Z,12Z)); PA(22:6(4Z,7Z,10Z,13E,15E,19Z)-OH(17)/18:3(9Z,12Z,15Z)); PA(22:6(4Z,7Z,10Z,13E,15E,19Z)-OH(17)/18:4(6Z,9Z,12Z,15Z)); PA(22:6(4Z,7Z,10Z,13E,15E,19Z)-OH(17)/19:0); PA(22:6(4Z,7Z,10Z,13E,15E,19Z)-OH(17)/19:2(10Z,13Z)); PA(22:6(4Z,7Z,10Z,13E,15E,19Z)-OH(17)/20:0); PA(22:6(4Z,7Z,10Z,13E,15E,19Z)-OH(17)/20:1(11Z)); PA(22:6(4Z,7Z,10Z,13E,15E,19Z)-OH(17)/20:2(11Z,14Z)); PA(22:6(4Z,7Z,10Z,13E,15E,19Z)-OH(17)/20:3(5Z,8Z,11Z)); PA(22:6(4Z,7Z,10Z,13E,15E,19Z)-OH(17)/20:3(8Z,11Z,14Z)); PA(22:6(4Z,7Z,10Z,13E,15E,19Z)-OH(17)/20:4(5Z,8Z,11Z,14Z)); PA(22:6(4Z,7Z,10Z,13E,15E,19Z)-OH(17)/20:4(8Z,11Z,14Z,17Z)); PA(22:6(4Z,7Z,10Z,13E,15E,19Z)-OH(17)/20:5(5Z,8Z,11Z,14Z,17Z)); PA(22:6(4Z,7Z,10Z,13E,15E,19Z)-OH(17)/21:0); PA(22:6(4Z,7Z,10Z,13E,15E,19Z)-OH(17)/22:0); PA(22:6(4Z,7Z,10Z,13E,15E,19Z)-OH(17)/22:1(13Z)); PA(22:6(4Z,7Z,10Z,13E,15E,19Z)-OH(17)/22:2(13Z,16Z)); PA(22:6(4Z,7Z,10Z,13E,15E,19Z)-OH(17)/22:4(7Z,10Z,13Z,16Z)); PA(22:6(4Z,7Z,10Z,13E,15E,19Z)-OH(17)/22:5(4Z,7Z,10Z,13Z,16Z)); PA(22:6(4Z,7Z,10Z,13E,15E,19Z)-OH(17)/22:5(7Z,10Z,13Z,16Z,19Z)); PA(22:6(4Z,7Z,10Z,13E,15E,19Z)-OH(17)/22:6(4Z,7Z,10Z,13Z,16Z,19Z)); PA(22:6(4Z,7Z,10Z,13E,15E,19Z)-OH(17)/24:0); PA(22:6(4Z,7Z,10Z,13E,15E,19Z)-OH(17)/24:1(15Z)); PA(22:6(4Z,7Z,10Z,13E,15E,19Z)-OH(17)/2:0); PA(22:6(4Z,7Z,10Z,13E,15E,19Z)-OH(17)/8:0); PA(22:6(4Z,7Z,10Z,13E,15E,19Z)-OH(17)/a-13:0); PA(22:6(4Z,7Z,10Z,13E,15E,19Z)-OH(17)/a-15:0); PA(22:6(4Z,7Z,10Z,13E,15E,19Z)-OH(17)/a-17:0); PA(22:6(4Z,7Z,10Z,13E,15E,19Z)-OH(17)/a-21:0); PA(22:6(4Z,7Z,10Z,13E,15E,19Z)-OH(17)/a-25:0); PA(22:6(4Z,7Z,10Z,13E,15E,19Z)-OH(17)/i-12:0); PA(22:6(4Z,7Z,10Z,13E,15E,19Z)-OH(17)/i-13:0); PA(22:6(4Z,7Z,10Z,13E,15E,19Z)-OH(17)/i-14:0); PA(22:6(4Z,7Z,10Z,13E,15E,19Z)-OH(17)/i-15:0); PA(22:6(4Z,7Z,10Z,13E,15E,19Z)-OH(17)/i-16:0); PA(22:6(4Z,7Z,10Z,13E,15E,19Z)-OH(17)/i-17:0); PA(22:6(4Z,7Z,10Z,13E,15E,19Z)-OH(17)/i-18:0); PA(22:6(4Z,7Z,10Z,13E,15E,19Z)-OH(17)/i-19:0); PA(22:6(4Z,7Z,10Z,13E,15E,19Z)-OH(17)/i-20:0); PA(22:6(4Z,7Z,10Z,13E,15E,19Z)-OH(17)/i-21:0); PA(22:6(4Z,7Z,10Z,13E,15E,19Z)-OH(17)/i-22:0); PA(22:6(4Z,7Z,10Z,13E,15E,19Z)-OH(17)/i-24:0); PA(22:6(4Z,7Z,10Z,13E,15E,19Z)-OH(17)/P-16:0); PA(22:6(4Z,7Z,10Z,13Z,16Z,19Z)/14:0); PA(22:6(4Z,7Z,10Z,13Z,16Z,19Z)/14:1(9Z)); PA(22:6(4Z,7Z,10Z,13Z,16Z,19Z)/15:0); PA(22:6(4Z,7Z,10Z,13Z,16Z,19Z)/16:0); PA(22:6(4Z,7Z,10Z,13Z,16Z,19Z)/16:1(9Z)); PA(22:6(4Z,7Z,10Z,13Z,16Z,19Z)/18:0); PA(22:6(4Z,7Z,10Z,13Z,16Z,19Z)/18:1(11Z)); PA(22:6(4Z,7Z,10Z,13Z,16Z,19Z)/18:1(12Z)-2OH(9,10)); PA(22:6(4Z,7Z,10Z,13Z,16Z,19Z)/18:1(12Z)-O(9S,10R)); PA(22:6(4Z,7Z,10Z,13Z,16Z,19Z)/18:1(9Z)); PA(22:6(4Z,7Z,10Z,13Z,16Z,19Z)/18:1(9Z)-O(12,13)); PA(22:6(4Z,7Z,10Z,13Z,16Z,19Z)/18:2(10E,12Z)+=O(9)); PA(22:6(4Z,7Z,10Z,13Z,16Z,19Z)/18:2(9Z,11E)+=O(13)); PA(22:6(4Z,7Z,10Z,13Z,16Z,19Z)/18:2(9Z,12Z)); PA(22:6(4Z,7Z,10Z,13Z,16Z,19Z)/18:3(10,12,15)-OH(9)); PA(22:6(4Z,7Z,10Z,13Z,16Z,19Z)/18:3(6Z,9Z,12Z)); PA(22:6(4Z,7Z,10Z,13Z,16Z,19Z)/18:3(9,11,15)-OH(13)); PA(22:6(4Z,7Z,10Z,13Z,16Z,19Z)/18:3(9Z,12Z,15Z)); PA(22:6(4Z,7Z,10Z,13Z,16Z,19Z)/18:4(6Z,9Z,12Z,15Z)); PA(22:6(4Z,7Z,10Z,13Z,16Z,19Z)/20:0); PA(22:6(4Z,7Z,10Z,13Z,16Z,19Z)/20:1(11Z)); PA(22:6(4Z,7Z,10Z,13Z,16Z,19Z)/20:2(11Z,14Z)); PA(22:6(4Z,7Z,10Z,13Z,16Z,19Z)/20:3(5Z,11Z,14Z)-O(8,9)); PA(22:6(4Z,7Z,10Z,13Z,16Z,19Z)/20:3(5Z,8Z,11Z)); PA(22:6(4Z,7Z,10Z,13Z,16Z,19Z)/20:3(5Z,8Z,11Z)-O(14R,15S)); PA(22:6(4Z,7Z,10Z,13Z,16Z,19Z)/20:3(5Z,8Z,14Z)-O(11S,12R)); PA(22:6(4Z,7Z,10Z,13Z,16Z,19Z)/20:3(6,8,11)-OH(5)); PA(22:6(4Z,7Z,10Z,13Z,16Z,19Z)/20:3(8Z,11Z,14Z)); PA(22:6(4Z,7Z,10Z,13Z,16Z,19Z)/20:3(8Z,11Z,14Z)-2OH(5,6)); PA(22:6(4Z,7Z,10Z,13Z,16Z,19Z)/20:3(8Z,11Z,14Z)-O(5,6)); PA(22:6(4Z,7Z,10Z,13Z,16Z,19Z)/20:4(5E,8Z,12Z,14Z)-OH(11R)); PA(22:6(4Z,7Z,10Z,13Z,16Z,19Z)/20:4(5Z,7E,11Z,14Z)-OH(9)); PA(22:6(4Z,7Z,10Z,13Z,16Z,19Z)/20:4(5Z,8Z,10E,14Z)-OH(12S)); PA(22:6(4Z,7Z,10Z,13Z,16Z,19Z)/20:4(5Z,8Z,11Z,13E)+=O(15)); PA(22:6(4Z,7Z,10Z,13Z,16Z,19Z)/20:4(5Z,8Z,11Z,13E)-OH(15S)); PA(22:6(4Z,7Z,10Z,13Z,16Z,19Z)/20:4(5Z,8Z,11Z,14Z)); PA(22:6(4Z,7Z,10Z,13Z,16Z,19Z)/20:4(5Z,8Z,11Z,14Z)-OH(16R)); PA(22:6(4Z,7Z,10Z,13Z,16Z,19Z)/20:4(5Z,8Z,11Z,14Z)-OH(17)); PA(22:6(4Z,7Z,10Z,13Z,16Z,19Z)/20:4(5Z,8Z,11Z,14Z)-OH(18R)); PA(22:6(4Z,7Z,10Z,13Z,16Z,19Z)/20:4(5Z,8Z,11Z,14Z)-OH(19S)); PA(22:6(4Z,7Z,10Z,13Z,16Z,19Z)/20:4(5Z,8Z,11Z,14Z)-OH(20)); PA(22:6(4Z,7Z,10Z,13Z,16Z,19Z)/20:4(6E,8Z,11Z,13E)-2OH(5S,15S)); PA(22:6(4Z,7Z,10Z,13Z,16Z,19Z)/20:4(6E,8Z,11Z,14Z)+=O(5)); PA(22:6(4Z,7Z,10Z,13Z,16Z,19Z)/20:4(6E,8Z,11Z,14Z)-OH(5S)); PA(22:6(4Z,7Z,10Z,13Z,16Z,19Z)/20:4(6Z,8E,10E,14Z)-2OH(5S,12R))

Protein: Diacylglycerol kinase alpha (gene DGKA, UniProt P23743, HMDBP00233, locus 12q13.3); also called 80 kDa diacylglycerol kinase, DAG kinase alpha, DGK-alpha, Diglyceride kinase alpha (part 10 of 13)